Path2Models BMID000000140662: Styrene degradation
Organism: Clostridium botulinum (strain Langeland / NCTC 10281 / Type F)
1 reaction and 2 genes.
The model assigns no subsystems; reactions are grouped by the KEGG pathway of their KEGG reaction, so a group may be only a fragment of its pathway. Arrows are two-way because the pipeline did not curate directions.

reaction | equation | compartment | EC | gene rule | PMID
MNXR55043_i: R05551 | H2O + acrylamide <=> acrylate + NH4(+) | intracellular | 3.5.1.4, 3.5.1.49 | MetaCyc_GJIE_427_MONOMER or MetaCyc_GJIE_2249_MONOMER | -

Genes: MetaCyc_GJIE_427_MONOMER, MetaCyc_GJIE_2249_MONOMER